beta-Alanine Metabolism (SMP0429351, PW453990)

Organism: Eikenella corrodens ATCC 23834
Category: Metabolite Pathway / Metabolic
Propagated by homology from SMP0000915

Summary
Beta-Alanine metabolism starts as a product of aspartate metabolism. Aspartate is decarboxylated by aspartate 1-decarboxylase, releasing carbon dioxide and beta-alanine. Beta-Alanine is then metabolized through a pantothenate synthease resulting in pantothenic acid. Pantothenic acid then undergoes phosphorylation through an ATP-driven pantothenate kinase, resulting in D-4-phosphopantothenate. Pantothenate, vitamin B5, is a precursor for synthesis of 4'-phosphopantetheine moiety of coenzyme A and acyl carrier protein. Plants and microorganisms can synthesize pantothenate de novo, but animals must obtain it from diet. Enzymes of beta-alanine metabolism are targets for anti-microbial drugs.